Tyrosine, Tryptophan, and Phenylalanine Metabolism in an organism or community that the file does not name
Subsystem of SRR9206446.asm1 (Gibbons-Lab/2021_microbiome_course_data), a genome-scale metabolic model of an organism or community that the file does not name. It holds 21 reactions and 28 genes.
The model file names no subsystems; reactions are grouped by the subsystem or pathway that their identifiers have in BiGG, VMH, KEGG or MetaCyc, so a group may be only a fragment of its pathway.

reaction | equation | compartment | EC | gene rule | PMID
3-deoxy-D-arabino-heptulosonate 7-phosphate synthetase | D-Erythrose 4-phosphate + H2O + Phosphoenolpyruvate -> 2-Dehydro-3-deoxy-D-arabino-heptonate 7-phosphate + Phosphate | cytosol | 2.5.1.54 | k141_45_100 | -
3-dehydroquinate synthase | 2-Dehydro-3-deoxy-D-arabino-heptonate 7-phosphate -> 3-Dehydroquinate + Phosphate | cytosol | 4.2.3.4 | k141_111_139 or k141_33_170 | -
3-dehydroquinate dehydratase, irreversible | 3-Dehydroquinate -> 3-Dehydroshikimate + H2O | cytosol | 4.2.1.10 | k141_119_19 or k141_122_84 or k141_33_170 | -
Shikimate dehydrogenase | 3-Dehydroshikimate + H+ + NADPH <-> NADP+ + Shikimate | cytosol | 1.1.1.25, 1.1.1.282 | k141_110_123 or k141_33_170 | -
Shikimate kinase | ATP + Shikimate -> ADP + H+ + Shikimate 5-phosphate | cytosol | 2.7.1.71 | k141_111_139 or k141_129_25 or k141_33_170 | -
3-phosphoshikimate 1-carboxyvinyltransferase | Phosphoenolpyruvate + Shikimate 5-phosphate <-> 5-O-(1-Carboxyvinyl)-3-phosphoshikimate + Phosphate | cytosol | 2.5.1.19 | k141_33_170 | -
Chorismate synthase | 5-O-(1-Carboxyvinyl)-3-phosphoshikimate -> Chorismate + Phosphate | cytosol | 4.2.3.5 | k141_83_51 | -
Anthranilate synthase | Chorismate + L-Glutamine -> Anthranilate + L-Glutamate + H+ + Pyruvate | cytosol | 4.1.3.27 | k141_14_46 or k141_14_47 or (k141_14_45 and k141_14_47) or (k141_14_46 and k141_14_47) | -
Anthranilate phosphoribosyltransferase | Anthranilate + 5-Phospho-alpha-D-ribose 1-diphosphate -> Diphosphate + N-(5-Phospho-D-ribosyl)anthranilate | cytosol | 2.4.2.18 | k141_14_45 or k141_14_46 or k141_14_47 | -
Phosphoribosylanthranilate isomerase (irreversible) | N-(5-Phospho-D-ribosyl)anthranilate -> 1-(2-Carboxyphenylamino)-1-deoxy-D-ribulose 5-phosphate | cytosol | 5.3.1.24 | k141_14_43 or k141_14_44 or k141_36_132 | -
Indole-3-glycerol-phosphate synthase | 1-(2-Carboxyphenylamino)-1-deoxy-D-ribulose 5-phosphate + H+ -> C'-(3-Indolyl)-glycerol 3-phosphate + CO2 + H2O | cytosol | 4.1.1.48 | k141_14_44 or k141_14_46 | -
Tryptophan synthase (indoleglycerol phosphate) | C'-(3-Indolyl)-glycerol 3-phosphate + L-Serine -> Glyceraldehyde 3-phosphate + H2O + L-Tryptophan | cytosol | 4.2.1.20 | k141_14_42 or k141_14_48 or (k141_110_4 and k141_14_42) or (k141_14_42 and k141_14_48) or (k141_110_4 and k141_14_42 and k141_14_48) | -
Tryptophanase (L-tryptophan) | H2O + L-Tryptophan <-> Indole + Ammonium + Pyruvate | cytosol | 4.1.99.1 | k141_36_17 | -
Tryptophan synthase (indole) | Indole + L-Serine -> H2O + L-Tryptophan | cytosol | 4.2.1.122, 4.2.1.20 | k141_110_4 or k141_14_48 or (k141_14_42 and k141_14_48) | -
Tryptophan synthase (indoleglycerol phosphate) | C'-(3-Indolyl)-glycerol 3-phosphate -> Glyceraldehyde 3-phosphate + Indole | cytosol | 4.1.2.8, 4.2.1.20 | k141_14_42 or k141_14_48 or (k141_14_42 and k141_14_48) | -
Phenylalanine transaminase | 2-Oxoglutarate + L-Phenylalanine <-> L-Glutamate + Phenylpyruvate | cytosol | 2.6.1.1, 2.6.1.5, 2.6.1.57, 2.6.1.9 | k141_112_32 or k141_129_43 or k141_36_33 or k141_45_101 or k141_51_11 or k141_55_11 or k141_61_62 or k141_75_73 | -
Tyrosine transaminase | 2-Oxoglutarate + L-Tyrosine <-> 3-(4-Hydroxyphenyl)pyruvate + L-Glutamate | cytosol | 2.6.1.1, 2.6.1.5, 2.6.1.57, 2.6.1.9 | k141_112_32 or k141_129_43 or k141_36_33 or k141_45_101 or k141_51_11 or k141_55_11 or k141_61_62 or k141_75_73 | -
Tyrosine transaminase  irreversible | 3-(4-Hydroxyphenyl)pyruvate + L-Glutamate -> 2-Oxoglutarate + L-Tyrosine | cytosol | 2.6.1.1, 2.6.1.5, 2.6.1.57, 2.6.1.9 | k141_55_11 or k141_61_62 | -
Chorismate mutase | Chorismate -> Prephenate | cytosol | 5.4.99.5 | k141_45_100 or k141_45_102 or k141_45_99 | -
Prephenate dehydrogenase | NAD+ + Prephenate -> 3-(4-Hydroxyphenyl)pyruvate + CO2 + NADH | cytosol | 1.3.1.12 | k141_45_99 | -
Prephenate dehydratase | H+ + Prephenate -> CO2 + H2O + Phenylpyruvate | cytosol | 4.2.1.51, 4.2.1.91 | k141_45_102 | -

Genes: k141_14_45, k141_14_46, k141_14_47, k141_45_100, k141_45_102, k141_45_99, k141_83_51, k141_111_139, k141_33_170, k141_119_19, k141_122_84, k141_14_44, k141_112_32, k141_129_43, k141_36_33, k141_45_101, k141_51_11, k141_55_11, k141_61_62, k141_75_73, k141_14_43, k141_36_132, k141_110_123, k141_129_25, k141_36_17, k141_14_42, k141_14_48, k141_110_4